Achromobacter xylosoxidans GCA_001299115.1 (cristalzucsd/Achromobacter_xylosoxidans): Glycerophospholipid metabolism (part 1 of 2)
Organism: Achromobacter xylosoxidans
159 reactions and 31 genes.
The model file names no subsystems; reactions are grouped by the subsystem or pathway that their identifiers have in BiGG, VMH, KEGG or MetaCyc, so a group may be only a fragment of its pathway.

1. Glycerophosphodiester phosphodiesterase (Glycerophosphocholine) (GPDDA1), EC 3.1.4.46, 3.1.4.2
   Sn-Glycero-3-phosphocholine + H2O → H+ + Glycerol 3-phosphate + Choline  (cytoplasm)
   Genes: G_CUI82556__46__1

2. Phosphatidylglycerol synthase (n-C18:0) (PGSA180), EC 2.7.8.5
   Glycerol 3-phosphate + CDP-1,2-dioctadecanoylglycerol → H+ + CMP + Phosphatidylglycerophosphate (dioctadecanoyl, n-C18:0)  (cytoplasm)
   Genes: G_CUJ52485__46__1

3. Phosphatidylglycerol phosphate phosphatase (n-C18:0) (PGPP180), EC 3.1.3.27
   H2O + Phosphatidylglycerophosphate (dioctadecanoyl, n-C18:0) → Phosphate + Phosphatidylglycerol (dioctadecanoyl, n-C18:0)  (cytoplasm)
   Genes: G_CUI59771__46__1

4. Glycerol-3-phosphate acyltransferase (C14:1) (G3PAT141), EC 2.3.1.15
   Glycerol 3-phosphate + Cis-tetradec-7-enoyl-[acyl-carrier protein] (n-C14:1) → 1-tetradec-7-enoyl-sn-glycerol 3-phosphate + Acyl carrier protein  (cytoplasm)
   Genes: G_CUJ10206__46__1

5. 1-tetradec-7-enoyl-sn-glycerol 3-phosphate O-acyltransferase (n-C14:1) (AGPAT141), EC 2.3.1.51
   Cis-tetradec-7-enoyl-[acyl-carrier protein] (n-C14:1) + 1-tetradec-7-enoyl-sn-glycerol 3-phosphate → 1,2-ditetradec-7-enoyl-sn-glycerol 3-phosphate + Acyl carrier protein  (cytoplasm)
   Genes: G_CUJ73438__46__1 or G_CUJ67156__46__1

6. CDP-diacylglycerol synthetase (n-C14:1) (DASYN141), EC 2.7.7.41
   H+ + 1,2-ditetradec-7-enoyl-sn-glycerol 3-phosphate + CTP → CDP-1,2-ditetradec-7-enoylglycerol + Diphosphate  (cytoplasm)
   Genes: G_CUI78636__46__1

7. Phosphatidylglycerol synthase (n-C14:1) (PGSA141)
   Glycerol 3-phosphate + CDP-1,2-ditetradec-7-enoylglycerol → Phosphatidylglycerophosphate (ditetradec-7-enoyl, n-C14:1) + H+ + CMP  (cytoplasm)
   Genes: G_CUJ28623__46__1

8. Phosphatidylglycerol phosphate phosphatase (n-C14:1) (PGPP141)
   Phosphatidylglycerophosphate (ditetradec-7-enoyl, n-C14:1) + H2O → Phosphate + Phosphatidylglycerol (ditetradec-7-enoyl, n-C14:1)  (cytoplasm)
   Genes: G_CUI59771__46__1

9. Phosphatidylserine syntase (n-C14:1) (PSSA141)
   L-Serine + CDP-1,2-ditetradec-7-enoylglycerol → H+ + CMP + Phosphatidylserine (ditetradec-7-enoyl, n-C14:1)  (cytoplasm)
   Genes: G_CUJ01748__46__1

10. Phosphatidylserine decarboxylase (n-C14:1) (PSD141)
   H+ + Phosphatidylserine (ditetradec-7-enoyl, n-C14:1) → Phosphatidylethanolamine (ditetradec-7-enoyl, n-C14:1) + CO2  (cytoplasm)
   Genes: G_CUI85547__46__1

11. Glycerol-3-phosphate acyltransferase (C18:1) (G3PAT181), EC 2.3.1.15
   Glycerol 3-phosphate + Cis-octadec-11-enoyl-[acyl-carrier protein] (n-C18:1) → 1-octadec-11-enoyl-sn-glycerol 3-phosphate + Acyl carrier protein  (cytoplasm)
   Genes: G_CUJ10206__46__1

12. 1-octadec-7-enoyl-sn-glycerol 3-phosphate O-acyltransferase (n-C18:1) (AGPAT181), EC 2.3.1.51
   1-octadec-11-enoyl-sn-glycerol 3-phosphate + Cis-octadec-11-enoyl-[acyl-carrier protein] (n-C18:1) → 1,2-dioctadec-11-enoyl-sn-glycerol 3-phosphate + Acyl carrier protein  (cytoplasm)
   Genes: G_CUJ73438__46__1 or G_CUJ67156__46__1

13. CDP-diacylglycerol synthetase (n-C18:1) (DASYN181), EC 2.7.7.41
   H+ + 1,2-dioctadec-11-enoyl-sn-glycerol 3-phosphate + CTP → Diphosphate + CDP-1,2-dioctadec-11-enoylglycerol  (cytoplasm)
   Genes: G_CUI78636__46__1

14. Phosphatidylglycerol synthase (n-C18:1) (PGSA181), EC 2.7.8.5
   Glycerol 3-phosphate + CDP-1,2-dioctadec-11-enoylglycerol → H+ + CMP + Phosphatidylglycerophosphate (dioctadec-11-enoyl, n-C18:1)  (cytoplasm)
   Genes: G_CUJ52485__46__1

15. Phosphatidylglycerol phosphate phosphatase (n-C18:1) (PGPP181), EC 3.1.3.27
   H2O + Phosphatidylglycerophosphate (dioctadec-11-enoyl, n-C18:1) → Phosphate + Phosphatidylglycerol (dioctadec-11-enoyl, n-C18:1)  (cytoplasm)
   Genes: G_CUI59771__46__1

16. Cyclopropane fatty acid synthase (Phosphatidylglycerol, n-C18:0) (CFAS180G), EC 2.1.1.79
   2 S-Adenosyl-L-methionine + Phosphatidylglycerol (dioctadec-11-enoyl, n-C18:1) → 2 H+ + 2 S-Adenosyl-L-homocysteine + Cyclopropane phosphatidylglycerol (dioctadec-11,12-cyclo-anoyl, n-C18:0 cyclo)  (cytoplasm)
   Genes: G_CUI32699__46__1 or G_CUJ51585__46__1

17. Phosphatidylserine syntase (n-C18:1) (PSSA181), EC 2.7.8.8
   L-Serine + CDP-1,2-dioctadec-11-enoylglycerol → H+ + Phosphatidylserine (dioctadec-11-enoyl, n-C18:1) + CMP  (cytoplasm)
   Genes: G_CUJ01748__46__1

18. Phosphatidylserine decarboxylase (n-C18:1) (PSD181), EC 4.1.1.65
   H+ + Phosphatidylserine (dioctadec-11-enoyl, n-C18:1) → Phosphatidylethanolamine (dioctadec-11-enoyl, n-C18:1) + CO2  (cytoplasm)
   Genes: G_CUI85547__46__1

19. Cyclopropane fatty acid synthase (Phosphatidylethanolamine, n-C18:0) (CFAS180E), EC 2.1.1.79
   2 S-Adenosyl-L-methionine + Phosphatidylethanolamine (dioctadec-11-enoyl, n-C18:1) → 2 H+ + 2 S-Adenosyl-L-homocysteine + Cyclopropane phosphatidylethanolamine (dioctadec-11,12-cyclo-anoyl, n-C18:0 cyclo)  (cytoplasm)
   Genes: G_CUI32699__46__1 or G_CUJ51585__46__1

20. Glycerol-3-phosphate acyltransferase (C14:0) (G3PAT140), EC 2.3.1.15
   Glycerol 3-phosphate + Myristoyl-ACP (n-C14:0ACP) → 1-tetradecanoyl-sn-glycerol 3-phosphate + Acyl carrier protein  (cytoplasm)
   Genes: G_CUJ10307__46__1

21. 1-tetradecanoyl-sn-glycerol 3-phosphate O-acyltransferase (n-C14:0) (AGPAT140), EC 2.3.1.51
   1-tetradecanoyl-sn-glycerol 3-phosphate + Myristoyl-ACP (n-C14:0ACP) → 1,2-ditetradecanoyl-sn-glycerol 3-phosphate + Acyl carrier protein  (cytoplasm)
   Genes: G_CUJ73438__46__1 or G_CUJ67156__46__1

22. CDP-diacylglycerol synthetase (n-C14:0) (DASYN140), EC 2.7.7.41
   H+ + CTP + 1,2-ditetradecanoyl-sn-glycerol 3-phosphate → CDP-1,2-ditetradecanoylglycerol + Diphosphate  (cytoplasm)
   Genes: G_CUI78636__46__1

23. Phosphatidylglycerol synthase (n-C14:0) (PGSA140)
   Glycerol 3-phosphate + CDP-1,2-ditetradecanoylglycerol → H+ + Phosphatidylglycerophosphate (ditetradecanoyl, n-C14:0) + CMP  (cytoplasm)
   Genes: G_CUJ52485__46__1

24. Phosphatidylglycerol phosphate phosphatase (n-C14:0) (PGPP140)
   Phosphatidylglycerophosphate (ditetradecanoyl, n-C14:0) + H2O → Phosphate + Phosphatidylglycerol (ditetradecanoyl, n-C14:0)  (cytoplasm)
   Genes: G_CUI59771__46__1

25. Glycerol-3-phosphate acyltransferase (C16:0) (G3PAT160), EC 2.3.1.15
   Glycerol 3-phosphate + Palmitoyl-ACP (n-C16:0ACP) → 1-hexadecanoyl-sn-glycerol 3-phosphate + Acyl carrier protein  (cytoplasm)
   Genes: G_CUJ10206__46__1

26. 1-hexadecanoyl-sn-glycerol 3-phosphate O-acyltransferase (n-C16:0) (AGPAT160), EC 2.3.1.51
   1-hexadecanoyl-sn-glycerol 3-phosphate + Palmitoyl-ACP (n-C16:0ACP) → 1,2-dihexadecanoyl-sn-glycerol 3-phosphate + Acyl carrier protein  (cytoplasm)
   Genes: G_CUJ73438__46__1 or G_CUJ67156__46__1

27. CDP-diacylglycerol synthetase (n-C16:0) (DASYN160), EC 2.7.7.41
   1,2-dihexadecanoyl-sn-glycerol 3-phosphate + H+ + CTP → Diphosphate + CDP-1,2-dihexadecanoylglycerol  (cytoplasm)
   Genes: G_CUI78636__46__1

28. Phosphatidylglycerol synthase (n-C16:0) (PGSA160), EC 2.7.8.5
   Glycerol 3-phosphate + CDP-1,2-dihexadecanoylglycerol → H+ + Phosphatidylglycerophosphate (dihexadecanoyl, n-C16:0) + CMP  (cytoplasm)
   Genes: G_CUJ52485__46__1

29. Phosphatidylglycerol phosphate phosphatase (n-C16:0) (PGPP160), EC 3.1.3.27
   Phosphatidylglycerophosphate (dihexadecanoyl, n-C16:0) + H2O → Phosphate + Phosphatidylglycerol (dihexadecanoyl, n-C16:0)  (cytoplasm)
   Genes: G_CUI59771__46__1

30. Phosphatidylserine syntase (n-C16:0) (PSSA160), EC 2.7.8.8
   L-Serine + CDP-1,2-dihexadecanoylglycerol → H+ + Phosphatidylserine (dihexadecanoyl, n-C16:0) + CMP  (cytoplasm)
   Genes: G_CUJ01748__46__1

31. Phosphatidylserine decarboxylase (n-C16:0) (PSD160), EC 4.1.1.65
   H+ + Phosphatidylserine (dihexadecanoyl, n-C16:0) → Phosphatidylethanolamine (dihexadecanoyl, n-C16:0) + CO2  (cytoplasm)
   Genes: G_CUI85547__46__1

32. Glycerol-3-phosphate acyltransferase (C16:1) (G3PAT161), EC 2.3.1.15
   Glycerol 3-phosphate + Cis-hexadec-9-enoyl-[acyl-carrier protein] (n-C16:1) → 1-hexadec-9-enoyl-sn-glycerol 3-phosphate + Acyl carrier protein  (cytoplasm)
   Genes: G_CUJ10206__46__1

33. 1-hexadec-7-enoyl-sn-glycerol 3-phosphate O-acyltransferase (n-C16:1) (AGPAT161), EC 2.3.1.51
   Cis-hexadec-9-enoyl-[acyl-carrier protein] (n-C16:1) + 1-hexadec-9-enoyl-sn-glycerol 3-phosphate → 1,2-dihexadec-9-enoyl-sn-glycerol 3-phosphate + Acyl carrier protein  (cytoplasm)
   Genes: G_CUJ73438__46__1 or G_CUJ67156__46__1

34. CDP-diacylglycerol synthetase (n-C16:1) (DASYN161), EC 2.7.7.41
   H+ + CTP + 1,2-dihexadec-9-enoyl-sn-glycerol 3-phosphate → CDP-1,2-dihexadec-9-enoylglycerol + Diphosphate  (cytoplasm)
   Genes: G_CUI78636__46__1

35. Phosphatidylserine syntase (n-C16:1) (PSSA161), EC 2.7.8.8
   CDP-1,2-dihexadec-9-enoylglycerol + L-Serine → H+ + Phosphatidylserine (dihexadec-9-enoyl, n-C16:1) + CMP  (cytoplasm)
   Genes: G_CUJ01748__46__1

36. Phosphatidylserine decarboxylase (n-C16:1) (PSD161), EC 4.1.1.65
   H+ + Phosphatidylserine (dihexadec-9-enoyl, n-C16:1) → Phosphatidylethanolamine (dihexadec-9enoyl, n-C16:1) + CO2  (cytoplasm)
   Genes: G_CUI85547__46__1

37. Cyclopropane fatty acid synthase (Phosphatidylethanolamine, n-C16:0) (CFAS160E), EC 2.1.1.79
   2 S-Adenosyl-L-methionine + Phosphatidylethanolamine (dihexadec-9enoyl, n-C16:1) → 2 H+ + Cyclopropane phosphatidylethanolamine (dihexadec-9,10-cyclo-anoyl, n-C16:0 cyclo) + 2 S-Adenosyl-L-homocysteine  (cytoplasm)
   Genes: G_CUI32699__46__1 or G_CUJ51585__46__1

38. Phosphatidylglycerol synthase (n-C16:1) (PGSA161), EC 2.7.8.5
   CDP-1,2-dihexadec-9-enoylglycerol + Glycerol 3-phosphate → H+ + Phosphatidylglycerophosphate (dihexadec-9-enoyl, n-C16:1) + CMP  (cytoplasm)
   Genes: G_CUJ52485__46__1

39. Phosphatidylglycerol phosphate phosphatase (n-C16:1) (PGPP161), EC 3.1.3.27
   Phosphatidylglycerophosphate (dihexadec-9-enoyl, n-C16:1) + H2O → Phosphatidylglycerol (dihexadec-9-enoyl, n-C16:1) + Phosphate  (cytoplasm)
   Genes: G_CUI59771__46__1

40. Cyclopropane fatty acid synthase (Phosphatidylglycerol, n-C16:0) (CFAS160G), EC 2.1.1.79
   Phosphatidylglycerol (dihexadec-9-enoyl, n-C16:1) + 2 S-Adenosyl-L-methionine → 2 H+ + 2 S-Adenosyl-L-homocysteine + Cyclopropane phosphatidylglycerol (dihexadec-9,10-cyclo-anoyl, n-C16:0 cyclo)  (cytoplasm)
   Genes: G_CUI32699__46__1 or G_CUJ51585__46__1

41. Glycerol-3-phosphate acyltransferase (C12:0) (G3PAT120), EC 2.3.1.15
   Glycerol 3-phosphate + Dodecanoyl-ACP (n-C12:0ACP) → 1-dodecanoyl-sn-glycerol 3-phosphate + Acyl carrier protein  (cytoplasm)
   Genes: G_CUJ10206__46__1

42. 1-tetradecanoyl-sn-glycerol 3-phosphate O-acyltransferase (n-C12:0) (AGPAT120), EC 2.3.1.51
   Dodecanoyl-ACP (n-C12:0ACP) + 1-dodecanoyl-sn-glycerol 3-phosphate → 1,2-didodecanoyl-sn-glycerol 3-phosphate + Acyl carrier protein  (cytoplasm)
   Genes: G_CUJ73438__46__1 or G_CUJ67156__46__1

43. CDP-diacylglycerol synthetase (n-C12:0) (DASYN120), EC 2.7.7.41
   H+ + CTP + 1,2-didodecanoyl-sn-glycerol 3-phosphate → CDP-1,2-didodecanoylglycerol + Diphosphate  (cytoplasm)
   Genes: G_CUI78636__46__1

44. Phosphatidylglycerol synthase (n-C12:0) (PGSA120), EC 2.7.8.5
   CDP-1,2-didodecanoylglycerol + Glycerol 3-phosphate → H+ + CMP + Phosphatidylglycerophosphate (didodecanoyl, n-C12:0)  (cytoplasm)
   Genes: G_CUJ52485__46__1

45. Phosphatidylglycerol phosphate phosphatase (n-C14:0) (PGPP120), EC 3.1.3.27
   H2O + Phosphatidylglycerophosphate (didodecanoyl, n-C12:0) → Phosphate + Phosphatidylglycerol (didodecanoyl, n-C12:0)  (cytoplasm)
   Genes: G_CUI59771__46__1

46. Phosphatidylserine syntase (n-C12:0) (PSSA120), EC 2.7.8.8
   CDP-1,2-didodecanoylglycerol + L-Serine → H+ + Phosphatidylserine (didodecanoyl, n-C12:0) + CMP  (cytoplasm)
   Genes: G_CUJ01748__46__1

47. Phosphatidylserine decarboxylase (n-C12:0) (PSD120), EC 4.1.1.65
   H+ + Phosphatidylserine (didodecanoyl, n-C12:0) → Phosphatidylethanolamine (didodecanoyl, n-C12:0) + CO2  (cytoplasm)
   Genes: G_CUI85547__46__1

48. Acyl-phosphate:glycerol-3-phosphate acyltransferase (C12:0) (APG3PAT120)
   Glycerol 3-phosphate + Dodecanoly-phosphate (n-C12:0) → H+ + Phosphate + 1-dodecanoyl-sn-glycerol 3-phosphate  (cytoplasm)
   Genes: G_CUI82117__46__1

49. Acyl-phosphate:glycerol-3-phosphate acyltransferase (C18:0) (APG3PAT180)
   Glycerol 3-phosphate + Octadecanoyl-phosphate (n-C18:0) → H+ + Phosphate + 1-octadecanoyl-sn-glycerol 3-phosphate  (cytoplasm)
   Genes: G_CUI82117__46__1

50. 1-octadecanoyl-sn-glycerol 3-phosphate O-acyltransferase (n-C18:0) (AGPAT180), EC 2.3.1.51
   Octadecanoyl-ACP (n-C18:0ACP) + 1-octadecanoyl-sn-glycerol 3-phosphate → 1,2-dioctadecanoyl-sn-glycerol 3-phosphate + Acyl carrier protein  (cytoplasm)
   Genes: G_CUJ73438__46__1 or G_CUJ67156__46__1

51. CDP-diacylglycerol synthetase (n-C18:0) (DASYN180), EC 2.7.7.41
   H+ + CTP + 1,2-dioctadecanoyl-sn-glycerol 3-phosphate → CDP-1,2-dioctadecanoylglycerol + Diphosphate  (cytoplasm)
   Genes: G_CUI78636__46__1

52. Phosphatidylserine syntase (n-C18:0) (PSSA180), EC 2.7.8.8
   L-Serine + CDP-1,2-dioctadecanoylglycerol → H+ + Phosphatidylserine (dioctadecanoyl, n-C18:0) + CMP  (cytoplasm)
   Genes: G_CUJ01748__46__1

53. Phosphatidylserine decarboxylase (n-C18:0) (PSD180), EC 4.1.1.65
   H+ + Phosphatidylserine (dioctadecanoyl, n-C18:0) → Phosphatidylethanolamine (dioctadecanoyl, n-C18:0) + CO2  (cytoplasm)
   Genes: G_CUI85547__46__1

54. Acyl-phosphate:glycerol-3-phosphate acyltransferase (C16:1) (APG3PAT161)
   Glycerol 3-phosphate + Hexadecanoyl-phosphate (n-C16:1) → H+ + Phosphate + 1-hexadec-9-enoyl-sn-glycerol 3-phosphate  (cytoplasm)
   Genes: G_CUI82117__46__1

55. Acyl-phosphate:glycerol-3-phosphate acyltransferase (C16:0) (APG3PAT160)
   Glycerol 3-phosphate + Hexadecanoyl-phosphate (n-C16:0) → H+ + 1-hexadecanoyl-sn-glycerol 3-phosphate + Phosphate  (cytoplasm)
   Genes: G_CUI82117__46__1

56. Acyl-phosphate:glycerol-3-phosphate acyltransferase (C18:1) (APG3PAT181)
   Glycerol 3-phosphate + Octadecanoyl-phosphate (n-C18:1) → 1-octadec-11-enoyl-sn-glycerol 3-phosphate + H+ + Phosphate  (cytoplasm)
   Genes: G_CUI82117__46__1

57. Acyl-phosphate:glycerol-3-phosphate acyltransferase (C14:1) (APG3PAT141)
   Glycerol 3-phosphate + Tetradecanoyl-phosphate (n-C14:1) → H+ + Phosphate + 1-tetradec-7-enoyl-sn-glycerol 3-phosphate  (cytoplasm)
   Genes: G_CUI82117__46__1

58. Acyl-phosphate:glycerol-3-phosphate acyltransferase (C14:0) (APG3PAT140)
   Glycerol 3-phosphate + Tetradecanoyl-phosphate (n-C14:0) → H+ + Phosphate + 1-tetradecanoyl-sn-glycerol 3-phosphate  (cytoplasm)
   Genes: G_CUI82117__46__1

59. Glycerol-3-phosphate acyltransferase (C18:0) (G3PAT180), EC 2.3.1.15
   Glycerol 3-phosphate + Octadecanoyl-ACP (n-C18:0ACP) → 1-octadecanoyl-sn-glycerol 3-phosphate + Acyl carrier protein  (cytoplasm)
   Genes: G_CUI82117__46__1

60. Glycerophosphodiester phosphodiesterase (Glycerophosphoinositol) (GPDDA5), EC 3.1.4.44
   H2O + Sn-Glycero-3-phospho-1-inositol → H+ + Glycerol 3-phosphate + Myo-Inositol  (cytoplasm)
   Genes: G_CUI82556__46__1

61. Glycerophosphodiester phosphodiesterase (Glycerophosphocholine) (GPDDA1pp), EC 3.1.4.46, 3.1.4.2
   H2O + Sn-Glycero-3-phosphocholine → H+ + Choline + Glycerol 3-phosphate  (periplasm)
   Genes: G_CUI82556__46__1

62. Glycerophosphodiester phosphodiesterase (Glycerophosphoserine) (GPDDA3pp), EC 3.1.4.46
   H2O + Glycerophosphoserine → H+ + L-Serine + Glycerol 3-phosphate  (periplasm)
   Genes: G_CUI82556__46__1

63. Glycerophosphodiester phosphodiesterase (Glycerophosphoglycerol) (GPDDA4), EC 3.1.4.46
   Glycerophosphoglycerol + H2O → H+ + Glycerol 3-phosphate + Glycerol  (cytoplasm)
   Genes: G_CUI82556__46__1

64. Lysophospholipase L2 (2-acylglycerophosphoethanolamine, n-C18:0) (LPLIPAL2E180), EC 3.1.1.5
   H2O + 2-Acyl-sn-glycero-3-phosphoethanolamine (n-C18:0) → H+ + Octadecanoate (n-C18:0) + Sn-Glycero-3-phosphoethanolamine  (cytoplasm)
   Genes: G_CUJ48345__46__1

65. Glycerophosphodiester phosphodiesterase (Glycerophosphoethanolamine) (GPDDA2), EC 3.1.4.46, 3.1.4.2
   Sn-Glycero-3-phosphoethanolamine + H2O → H+ + Glycerol 3-phosphate + Ethanolamine  (cytoplasm)
   Genes: G_CUI82556__46__1

66. 2-acyl-glycerophospho-glycerol acyltransferase (n-C18:0) (2AGPGAT180)
   Octadecanoate (n-C18:0) + 2-Acyl-sn-glycero-3-phosphoglycerol (n-C18:0) + ATP → Diphosphate + Phosphatidylglycerol (dioctadecanoyl, n-C18:0) + AMP  (cytoplasm)
   Genes: G_CUJ73198__46__1

67. 2-acyl-glycerophospho-ethanolamine acyltransferase (n-C18:0) (2AGPEAT180), EC 2.3.1.40
   Octadecanoate (n-C18:0) + ATP + 2-Acyl-sn-glycero-3-phosphoethanolamine (n-C18:0) → Diphosphate + Phosphatidylethanolamine (dioctadecanoyl, n-C18:0) + AMP  (cytoplasm)
   Genes: G_CUJ67890__46__1 or G_CUI51407__46__1 or G_CUJ51967__46__1 or G_CUI26270__46__1 or G_CUI71523__46__1 or G_CUJ73198__46__1

68. Apolipoprotein N-acyltransferase (phosphatidylethanolamine, periplasm) (ALPATE160pp)
   Applipoprotein + Phosphatidylethanolamine (dihexadecanoyl, n-C16:0) → Lipoprotein + 2-Acyl-sn-glycero-3-phosphoethanolamine (n-C16:0)  (periplasm)
   Genes: G_CUI68686__46__1

69. Phosphatidylglycerol phosphate phosphatase (periplasm, n-C14:0) (PGPP140pp)
   H2O + Phosphatidylglycerophosphate (ditetradecanoyl, n-C14:0) → Phosphatidylglycerol (ditetradecanoyl, n-C14:0) + Phosphate  (periplasm)
   Genes: G_CUI59771__46__1

70. Cardiolipin synthase (periplasmic, n-C14:0) (CLPNS140pp)
   2 Phosphatidylglycerol (ditetradecanoyl, n-C14:0) ⇌ Cardiolipin (tetratetradecanoyl, n-C14:0) + Glycerol  (periplasm)
   Genes: G_CUI47345__46__1 or G_CUJ28578__46__1 or G_CUJ54430__46__1

71. Cardiolipin synthase (periplasmic, n-C18:1) (CLPNS181pp)
   2 Phosphatidylglycerol (dioctadec-11-enoyl, n-C18:1) ⇌ Glycerol + Cardiolipin (tetraoctadec-11-enoyl, n-C18:1)  (periplasm)
   Genes: G_CUI47345__46__1 or G_CUJ54430__46__1

72. Cardiolipin synthase (periplasmic, n-C14:1) (CLPNS141pp)
   2 Phosphatidylglycerol (ditetradec-7-enoyl, n-C14:1) ⇌ Cardiolipin (tetratetradec-7-enoyl, n-C14:1) + Glycerol  (periplasm)
   Genes: G_CUI47345__46__1 or G_CUJ28578__46__1 or G_CUJ54430__46__1

73. Cardiolipin synthase (periplasmic, n-C16:1) (CLPNS161pp)
   2 Phosphatidylglycerol (dihexadec-9-enoyl, n-C16:1) ⇌ Glycerol + Cardiolipin (tetrahexadec-9-enoyl, n-C16:1)  (periplasm)

74. Cardiolipin hydrolase (periplasm, n-C16:1) (CLPNH161pp)
   H2O + Cardiolipin (tetrahexadec-9-enoyl, n-C16:1) → H+ + 1,2-dihexadec-9-enoyl-sn-glycerol 3-phosphate + Phosphatidylglycerol (dihexadec-9-enoyl, n-C16:1)  (periplasm)

75. Cardiolipin synthase (periplasmic, n-C18:0) (CLPNS180pp)
   2 Phosphatidylglycerol (dioctadecanoyl, n-C18:0) ⇌ Glycerol + Cardiolipin (tetraoctadecanoyl, n-C18:0)  (periplasm)
   Genes: G_CUI47345__46__1

76. Cardiolipin synthase (periplasmic, n-C12:0) (CLPNS120pp)
   2 Phosphatidylglycerol (didodecanoyl, n-C12:0) ⇌ Cardiolipin (tetradodecanoyl, n-C12:0) + Glycerol  (periplasm)
   Genes: G_CUI47345__46__1

77. Cardiolipin synthase (periplasmic, n-C16:0) (CLPNS160pp)
   2 Phosphatidylglycerol (dihexadecanoyl, n-C16:0) ⇌ Glycerol + Cardiolipin (tetrahexadecanoyl, n-C16:0)  (periplasm)
   Genes: G_CUI47345__46__1

78. Phosphatidylglycerol phosphate phosphatase (periplasm, n-C14:1) (PGPP141pp)
   H2O + Phosphatidylglycerophosphate (ditetradec-7-enoyl, n-C14:1) → Phosphatidylglycerol (ditetradec-7-enoyl, n-C14:1) + Phosphate  (periplasm)
   Genes: G_CUI59771__46__1

79. Phospholipase A2 (phosphatidylglycerol, n-C14:1) (periplasm) (PLIPA2G141pp)
   H2O + Phosphatidylglycerol (ditetradec-7-enoyl, n-C14:1) → H+ + Tetradecenoate (n-C14:1) + 1-Acyl-sn-glycero-3-phosphoglycerol (n-C14:1)  (periplasm)
   Genes: G_CUJ55220__46__1

80. Lysophospholipase L1 (2-acylglycerophosphoglycerol, n-C14:1) (periplasm) (LPLIPAL1G141pp)
   H2O + 1-Acyl-sn-glycero-3-phosphoglycerol (n-C14:1) → H+ + Tetradecenoate (n-C14:1) + Glycerophosphoglycerol  (periplasm)
   Genes: G_CUI82632__46__1

81. Glycerophosphodiester phosphodiesterase (Glycerophosphoglycerol) (GPDDA4pp), EC 3.1.4.46
   H2O + Glycerophosphoglycerol → H+ + Glycerol + Glycerol 3-phosphate  (periplasm)
   Genes: G_CUI82556__46__1